# Carbon metabolism - Faecalibacillus intestinalis
KEGG pathway fit01200
Organism: Faecalibacillus intestinalis (Prokaryotes > Bacteria > other Bacillota > Faecalibacillus)
Projected from a reference pathway through KEGG orthologs, so not all of it need apply to this organism.
Class: Pathway map

[Glycolysis (Embden-Meyerhof pathway), glucose => pyruvate (module M00001, complete in this genome)]
1) alpha-D-Glucose => alpha-D-Glucose 6-phosphate. ATP + alpha-D-Glucose <=> ADP + alpha-D-Glucose 6-phosphate (R01786, EC 2.7.1.2). Catalysed by glucokinase: glcK (Fi14EGH31_11890).
2) alpha-D-Glucose 6-phosphate <=> D-Fructose 6-phosphate (R13199, EC 5.3.1.9). Catalysed by glucose-6-phosphate isomerase: pgi (Fi14EGH31_10710).
3) D-Fructose 6-phosphate => D-Fructose 1,6-bisphosphate. ATP + D-Fructose 6-phosphate <=> ADP + D-Fructose 1,6-bisphosphate (R00756, EC 2.7.1.11). Catalysed by 6-phosphofructokinase 1: pfkA_1 (Fi14EGH31_06180), pfkA_3 (Fi14EGH31_19830); ATP-dependent phosphofructokinase / diphosphate-dependent phosphofructokinase: pfp (Fi14EGH31_07950), pfkA_2 (Fi14EGH31_12200), pfkA3 (Fi14EGH31_21560).
4) D-Fructose 1,6-bisphosphate <=> Glycerone phosphate + D-Glyceraldehyde 3-phosphate (R01068, EC 4.1.2.13). Catalysed by fructose-bisphosphate aldolase, class II: Fi14EGH31_27000.
5) Glycerone phosphate <=> D-Glyceraldehyde 3-phosphate. D-Glyceraldehyde 3-phosphate <=> Glycerone phosphate (R01015, EC 5.3.1.1). Catalysed by triosephosphate isomerase (TIM): tpi (Fi14EGH31_04580).
6) D-Glyceraldehyde 3-phosphate <=> 3-Phospho-D-glyceroyl phosphate. D-Glyceraldehyde 3-phosphate + Orthophosphate + NAD+ <=> 3-Phospho-D-glyceroyl phosphate + NADH + H+ (R01061, EC 1.2.1.12). Catalysed by glyceraldehyde 3-phosphate dehydrogenase (phosphorylating): gapA (Fi14EGH31_24710).
7) 3-Phospho-D-glyceroyl phosphate <=> 3-Phospho-D-glycerate. ATP + 3-Phospho-D-glycerate <=> ADP + 3-Phospho-D-glyceroyl phosphate (R01512, EC 2.7.2.3). Catalysed by phosphoglycerate kinase: pgk (Fi14EGH31_04570).
8) 3-Phospho-D-glycerate <=> 2-Phospho-D-glycerate. 2-Phospho-D-glycerate <=> 3-Phospho-D-glycerate (R01518, EC 5.4.2.12). Catalysed by 2,3-bisphosphoglycerate-independent phosphoglycerate mutase: gpmI (Fi14EGH31_06150).
9) 2-Phospho-D-glycerate <=> Phosphoenolpyruvate. 2-Phospho-D-glycerate <=> Phosphoenolpyruvate + H2O (R00658, EC 4.2.1.11). Catalysed by enolase 1/2/3: eno (Fi14EGH31_16420).
10) Phosphoenolpyruvate => Pyruvate. ATP + Pyruvate <=> ADP + Phosphoenolpyruvate (R00200, EC 2.7.1.40). Catalysed by pyruvate kinase: pyk_1 (Fi14EGH31_09030), pyk_2 (Fi14EGH31_19820).

[Citrate cycle, first carbon oxidation, oxaloacetate => 2-oxoglutarate (module M00010, complete in this genome)]
1) Oxaloacetate + Acetyl-CoA <=> Citrate. Citrate + CoA <=> Acetyl-CoA + H2O + Oxaloacetate (R00351, EC 2.3.3.5). Catalysed by 2-methylcitrate synthase: Fi14EGH31_14600.
2) Citrate => Isocitrate. Citrate <=> cis-Aconitate + H2O (R01325, EC 4.2.1.3). Catalysed by aconitate hydratase A / 2-methylisocitrate dehydratase: Fi14EGH31_02350. Then: Isocitrate <=> cis-Aconitate + H2O (R01900, EC 4.2.1.3). Catalysed by aconitate hydratase A / 2-methylisocitrate dehydratase: Fi14EGH31_02350. Alternatively: Citrate <=> Isocitrate (R01324, EC 4.2.1.3). Catalysed by aconitate hydratase A / 2-methylisocitrate dehydratase: Fi14EGH31_02350.
3) Isocitrate <=> 2-Oxoglutarate. Isocitrate + NAD+ <=> 2-Oxoglutarate + CO2 + NADH + H+ (R00709, EC 1.1.1.41). Catalysed by isocitrate dehydrogenase (NAD+): Fi14EGH31_02360.

[Cysteine biosynthesis, serine => cysteine (module M00021, complete in this genome)]
1) L-Serine => O-Acetyl-L-serine. L-Serine + Acetyl-CoA <=> O-Acetyl-L-serine + CoA (R00586, EC 2.3.1.30). Catalysed by serine O-acetyltransferase: Fi14EGH31_06750, Fi14EGH31_22570.
2) O-Acetyl-L-serine + Hydrogen sulfide => L-Cysteine. O-Acetyl-L-serine + Hydrogen sulfide <=> L-Cysteine + Acetate (R00897, EC 2.5.1.47). Catalysed by cysteine synthase: Fi14EGH31_22560, Fi14EGH31_23270.

[Phosphate acetyltransferase-acetate kinase pathway, acetyl-CoA => acetate (module M00579, complete in this genome)]
1) Acetyl-CoA <=> Acetyl phosphate. Acetyl-CoA + Orthophosphate <=> CoA + Acetyl phosphate (R00230, EC 2.3.1.8). Catalysed by putative phosphotransacetylase: pduL (Fi14EGH31_05100).
2) Acetyl phosphate <=> Acetate. ATP + Acetate <=> ADP + Acetyl phosphate (R00315, EC 2.7.2.1). Catalysed by acetate kinase: ackA_1 (Fi14EGH31_15840), ackA_2 (Fi14EGH31_17140).

[Reductive pentose phosphate cycle (Calvin cycle) (module M00165, partly present)]
1) CO2 + D-Ribulose 1,5-bisphosphate => 3-Phospho-D-glycerate. Reaction R00024. No gene is listed for this step.
2) 3-Phospho-D-glycerate <=> 3-Phospho-D-glyceroyl phosphate. Reaction R01512 (pgk), as in step 7 of module M00001.
3) 3-Phospho-D-glyceroyl phosphate <=> D-Glyceraldehyde 3-phosphate. Reaction R01061 (gapA), as in step 6 of module M00001.
4) D-Glyceraldehyde 3-phosphate <=> Glycerone phosphate. Reaction R01015 (tpi), as in step 5 of module M00001.
5) D-Glyceraldehyde 3-phosphate + Glycerone phosphate <=> D-Fructose 1,6-bisphosphate. Reaction R01068 (Fi14EGH31_27000), as in step 4 of module M00001.
6) D-Fructose 1,6-bisphosphate => D-Fructose 6-phosphate. Reaction R00762. No gene is listed for this step.
7) D-Fructose 6-phosphate + D-Glyceraldehyde 3-phosphate <=> D-Erythrose 4-phosphate + D-Xylulose 5-phosphate (R01067, EC 2.2.1.1). Catalysed by transketolase: tkt (Fi14EGH31_14820).
8) D-Erythrose 4-phosphate + Glycerone phosphate => Sedoheptulose 1,7-bisphosphate. Sedoheptulose 1,7-bisphosphate <=> Glycerone phosphate + D-Erythrose 4-phosphate (R01829, EC 4.1.2.13). Catalysed by fructose-bisphosphate aldolase, class II: Fi14EGH31_27000.
9) From the product of step 7: D-Erythrose 4-phosphate + D-Fructose 6-phosphate <=> Sedoheptulose 7-phosphate + D-Glyceraldehyde 3-phosphate. Reaction R08575. No gene is listed for this step.
10) From the product of step 8: Sedoheptulose 1,7-bisphosphate => Sedoheptulose 7-phosphate. Reaction R01845. No gene is listed for this step.
11) Sedoheptulose 7-phosphate + D-Glyceraldehyde 3-phosphate <=> D-Ribose 5-phosphate + D-Xylulose 5-phosphate (R01641, EC 2.2.1.1). Catalysed by transketolase: tkt.
12) D-Ribose 5-phosphate <=> D-Ribulose 5-phosphate (R01056, EC 5.3.1.6). Catalysed by ribose 5-phosphate isomerase B: Fi14EGH31_02890, rpiB_2 (Fi14EGH31_26420).
13) From the product of step 11: D-Xylulose 5-phosphate <=> D-Ribulose 5-phosphate. D-Ribulose 5-phosphate <=> D-Xylulose 5-phosphate (R01529, EC 5.1.3.1). Catalysed by ribulose-phosphate 3-epimerase: rpe_1 (Fi14EGH31_02520), Fi14EGH31_02880, rpe_2 (Fi14EGH31_23030).
14) D-Ribulose 5-phosphate => D-Ribulose 1,5-bisphosphate. Reaction R01523. No gene is listed for this step.

[Serine biosynthesis, glycerate-3P => serine (module M00020, partly present)]
1) 3-Phospho-D-glycerate => 3-Phosphonooxypyruvate. 3-Phospho-D-glycerate + NAD+ <=> 3-Phosphonooxypyruvate + NADH + H+ (R01513, EC 1.1.1.95). Catalysed by D-3-phosphoglycerate dehydrogenase / 2-oxoglutarate reductase: Fi14EGH31_05260.
2) 3-Phosphonooxypyruvate => O-Phospho-L-serine. O-Phospho-L-serine + 2-Oxoglutarate <=> 3-Phosphonooxypyruvate + L-Glutamate (R04173, EC 2.6.1.52). Catalysed by phosphoserine aminotransferase: Fi14EGH31_05250.
3) O-Phospho-L-serine => L-Serine. Reaction R00582. No gene is listed for this step.

[Further reactions]
  Acetyl-CoA => Malonyl-CoA. ATP + Acetyl-CoA + HCO3- <=> ADP + Orthophosphate + Malonyl-CoA (R00742, EC 6.4.1.2). Catalysed by acetyl-CoA carboxylase, biotin carboxylase subunit: accC (Fi14EGH31_06480); acetyl-CoA carboxylase carboxyl transferase subunit alpha: accA (Fi14EGH31_06500); acetyl-CoA carboxylase carboxyl transferase subunit beta: accD (Fi14EGH31_06490); acetyl-CoA carboxylase biotin carboxyl carrier protein: Fi14EGH31_06470.
  Fumarate <=> (S)-Malate. (S)-Malate <=> Fumarate + H2O (R01082, EC 4.2.1.2). Catalysed by fumarate hydratase subunit alpha: fumA (Fi14EGH31_02920); fumarate hydratase subunit beta: Fi14EGH31_02930.
  Acetyl-CoA <=> Pyruvate. 2 Reduced ferredoxin + Acetyl-CoA + CO2 + 2 H+ <=> 2 Oxidized ferredoxin + Pyruvate + CoA (R01196, EC 1.2.7.1). Catalysed by pyruvate-ferredoxin/flavodoxin oxidoreductase: Fi14EGH31_16960.
  Acetyl-CoA <=> Pyruvate. Pyruvate + CoA + Oxidized flavodoxin <=> Acetyl-CoA + CO2 + Reduced flavodoxin (R10866, EC 1.2.8.1). Catalysed by pyruvate-ferredoxin/flavodoxin oxidoreductase: Fi14EGH31_16960.
  Pyruvate => Phosphoenolpyruvate. ATP + Pyruvate + Orthophosphate <=> AMP + Phosphoenolpyruvate + Diphosphate (R00206, EC 2.7.9.1). Catalysed by pyruvate, orthophosphate dikinase: ppdK (Fi14EGH31_17020).
  Glycine => L-Serine. 5,10-Methylenetetrahydrofolate + Glycine + H2O <=> Tetrahydrofolate + L-Serine (R00945, EC 2.1.2.1). Catalysed by glycine hydroxymethyltransferase: glyA (Fi14EGH31_26410).
  D-Glucono-1,5-lactone 6-phosphate => 6-Phospho-D-gluconate. D-Glucono-1,5-lactone 6-phosphate + H2O <=> 6-Phospho-D-gluconate (R02035, EC 3.1.1.31). Catalysed by 6-phosphogluconolactonase: ybhE (Fi14EGH31_11970), Fi14EGH31_25940.
  (S)-Malate <=> Pyruvate. (S)-Malate + NAD+ <=> Pyruvate + CO2 + NADH + H+ (R00214, EC 1.1.1.38). Catalysed by malate dehydrogenase (oxaloacetate-decarboxylating): Fi14EGH31_02040.
  Formate + Tetrahydrofolate => 10-Formyltetrahydrofolate. Tetrahydrofolate + Formate + ATP <=> ADP + Orthophosphate + 10-Formyltetrahydrofolate (R00943, EC 6.3.4.3). Catalysed by formate--tetrahydrofolate ligase: Fi14EGH31_16250.
  10-Formyltetrahydrofolate => 5,10-Methenyltetrahydrofolate. 5,10-Methenyltetrahydrofolate + H2O <=> 10-Formyltetrahydrofolate + H+ (R01655, EC 3.5.4.9). Catalysed by methylenetetrahydrofolate dehydrogenase (NADP+) / methenyltetrahydrofolate cyclohydrolase: folD (Fi14EGH31_27470).
  5,10-Methenyltetrahydrofolate => 5,10-Methylenetetrahydrofolate. 5,10-Methylenetetrahydrofolate + NADP+ <=> 5,10-Methenyltetrahydrofolate + NADPH (R01220, EC 1.5.1.5). Catalysed by methylenetetrahydrofolate dehydrogenase (NADP+) / methenyltetrahydrofolate cyclohydrolase: folD.
  5,10-Methylenetetrahydrofolate => 5-Methyltetrahydrofolate. 5-Methyltetrahydrofolate + NAD+ <=> 5,10-Methylenetetrahydrofolate + NADH + H+ (R07168, EC 1.5.1.54). Catalysed by methylenetetrahydrofolate reductase (NADH): metF (Fi14EGH31_17980).
  Oxaloacetate => Phosphoenolpyruvate. ATP + Oxaloacetate <=> ADP + Phosphoenolpyruvate + CO2 (R00341, EC 4.1.1.49). Catalysed by phosphoenolpyruvate carboxykinase (ATP): pckA1 (Fi14EGH31_05660).
  D-Ribose 5-phosphate <=> 5-Phospho-alpha-D-ribose 1-diphosphate. ATP + D-Ribose 5-phosphate <=> AMP + 5-Phospho-alpha-D-ribose 1-diphosphate (R01049, EC 2.7.6.1). Catalysed by ribose-phosphate pyrophosphokinase: prs (Fi14EGH31_00340).
  (Z)-But-2-ene-1,2,3-tricarboxylate <=> (2S,3R)-3-Hydroxybutane-1,2,3-tricarboxylate. (2S,3R)-3-Hydroxybutane-1,2,3-tricarboxylate <=> (Z)-But-2-ene-1,2,3-tricarboxylate + H2O (R04425, EC 4.2.1.99). Catalysed by aconitate hydratase A / 2-methylisocitrate dehydratase: Fi14EGH31_02350.
  (S)-3-Hydroxybutanoyl-CoA <=> Acetoacetyl-CoA. (S)-3-Hydroxybutanoyl-CoA + NADP+ <=> Acetoacetyl-CoA + NADPH + H+ (R01976, EC 1.1.1.157). Catalysed by 3-hydroxybutyryl-CoA dehydrogenase: Fi14EGH31_21620.
  alpha-D-Glucose 6-phosphate <=> beta-D-Fructose 6-phosphate (R02740, EC 5.3.1.9). Catalysed by glucose-6-phosphate isomerase: pgi.
  L-Serine => Ammonia + Pyruvate. L-Serine <=> Pyruvate + Ammonia (R00220, EC 4.3.1.17, 4.3.1.19). Catalysed by L-serine dehydratase: Fi14EGH31_08640; threonine dehydratase: Fi14EGH31_24750.

[Modules complete in this genome]
  Cysteine biosynthesis, serine => cysteine (M00021)
  Citrate cycle, first carbon oxidation, oxaloacetate => 2-oxoglutarate (M00010)
  Glycolysis, core module involving three-carbon compounds (M00002)
  PRPP biosynthesis, ribose-5P => PRPP (M00005)
  Glycolysis (Embden-Meyerhof pathway), glucose => pyruvate (M00001)
  Phosphate acetyltransferase-acetate kinase pathway, acetyl-CoA => acetate (M00579)
  Pyruvate oxidation, pyruvate => acetyl-CoA (M00307)
